One subsystem of Path2Models BMID000000142557, a genome-scale metabolic model of Chlamydia psittaci WC: 4 reactions and 3 genes.
The model assigns no subsystems; reactions are grouped by the KEGG pathway of their KEGG reaction, so a group may be only a fragment of its pathway. Arrows are two-way because the pipeline did not curate directions.

1. 6-phospho-D-gluconate:NADP+ 2-oxidoreductase (decarboxylating), EC 1.1.1.-, 1.1.1.44
   CO(2) + D-ribulose 5-phosphate(2-) + NADPH ⇌ 6-phosphonatooxy-D-gluconate + NADP(+)  (intracellular)
   Genes: B603_0482
   KEGG R01528

2. D-glucose-6-phosphate:NADP+ 1-oxidoreductase, EC 1.1.1.49
   H(+) + 6-O-phosphono-D-glucono-1,5-lactone + NADPH ⇌ NADP(+) + beta-D-glucose 6-phosphate(2-)  (intracellular)
   Genes: B603_0595
   KEGG R00835, R02736

3. L-cysteinylglycine dipeptidase, EC 3.4.11.1, 3.4.11.2, 3.4.11.23, 3.4.13.-, 3.4.13.18, 3.4.13.3
   H2O + L-cysteinylglycine ⇌ glycine + L-cysteine zwitterion  (intracellular)
   Genes: B603_0453
   KEGG R00899

4. R04951, EC 3.4.11.1, 3.4.11.2, 3.4.11.23, 3.4.13.-
   H2O + R-S-Cysteinylglycine ⇌ S-alkyl-L-cysteine + glycine  (intracellular)
   Genes: B603_0453
   KEGG R04951

Genes: B603_0482, B603_0595, B603_0453

Subsystem: Glutathione metabolism